Pantothenate and CoA biosynthesis in Ligilactobacillus salivarius
Subsystem of Lactobacillus salivarius strain 778_LSAL (Tjmoutinho/Lactobacillus), a genome-scale metabolic model of Ligilactobacillus salivarius. It holds 11 reactions and 6 genes.
The model file names no subsystems; reactions are grouped by the subsystem or pathway that their identifiers have in BiGG, VMH, KEGG or MetaCyc, so a group may be only a fragment of its pathway.

1. ATP:pantothenate 4'-phosphotransferase, EC 2.7.1.33
   ATP + PAN <-> ADP + H+ + 4-phosphopantothenate  (cytosol)
   Genes: 1624_._28_._peg_._270 or 1624_._28_._peg_._270

2. (R)-4'-Phosphopantothenate:L-cysteine ligase, EC 6.3.2.5
   CTP + L-Cysteine + 4-phosphopantothenate -> PPi + CMP + 2 H+ + (R)-4'-Phosphopantothenoyl-L-cysteine  (cytosol)
   Genes: 1624_._28_._peg_._251

3. ATP:pantothenate 4'-phosphotransferase, EC 2.7.1.33
   ATP + N-Pantothenoylcysteine <-> ADP + H+ + (R)-4'-Phosphopantothenoyl-L-cysteine  (cytosol)
   Genes: 1624_._28_._peg_._270

4. N-[(R)-4'-Phosphopantothenoyl]-L-cysteine carboxy-lyase, EC 4.1.1.36
   H+ + (R)-4'-Phosphopantothenoyl-L-cysteine -> CO2 + Phosphopantetheine  (cytosol)
   Genes: 1624_._28_._peg_._251 and 1624_._28_._peg_._251

5. ATP:pantetheine-4'-phosphate adenylyltransferase, EC 2.7.7.3
   ATP + Phosphopantetheine <-> PPi + Dephospho-CoA  (cytosol)
   Genes: 1624_._28_._peg_._201

6. ATP:dephospho-CoA 3'-phosphotransferase, EC 2.7.1.24
   ATP + Dephospho-CoA -> ADP + CoA + H+  (cytosol)
   Genes: 1624_._28_._peg_._1716

7. ATP:pantothenate 4'-phosphotransferase, EC 2.7.1.33, 2.7.1.34
   ATP + Pantetheine <-> ADP + H+ + Phosphopantetheine  (cytosol)
   Genes: 1624_._28_._peg_._270

8. (R)-4'-Phosphopantothenate:L-cysteine ligase, EC 6.3.2.5, 6.3.2.51
   ATP + L-Cysteine + 4-phosphopantothenate -> PPi + AMP + 2 H+ + (R)-4'-Phosphopantothenoyl-L-cysteine  (cytosol)
   Genes: 1624_._28_._peg_._251

9. (R)-Pantoate:NADP+ 2-oxidoreductase, EC 1.1.1.169
   NADP + Pantoate <-> NADPH + H+ + 2-Dehydropantoate  (cytosol)
   Genes: 1624_._28_._peg_._589 or 1624_._28_._peg_._589

10. 5,10-Methylenetetrahydrofolate:3-methyl-2-oxobutanoate hydroxymethyltransferase, EC 2.1.2.11
   H2O + 3-Methyl-2-oxobutanoate + 5-10-Methylenetetrahydrofolate <-> Tetrahydrofolate + 2-Dehydropantoate  (cytosol)
   Genes: 1624_._28_._peg_._192

11. CoA:apo-[acyl-carrier-protein] pantetheinephosphotransferase, EC 2.7.8.-, 2.7.8.7
   CoA + apo-ACP -> Adenosine 3-5-bisphosphate + ACP  (cytosol)

Genes: 1624_._28_._peg_._251, 1624_._28_._peg_._1716, 1624_._28_._peg_._201, 1624_._28_._peg_._270, 1624_._28_._peg_._589, 1624_._28_._peg_._192